One subsystem of Path2Models BMID000000140567, a genome-scale metabolic model of Mycoplasma hyopneumoniae (strain 232): 8 reactions and 7 genes.
The model assigns no subsystems; reactions are grouped by the KEGG pathway of their KEGG reaction, so a group may be only a fragment of its pathway. Arrows are two-way because the pipeline did not curate directions.

- H2O + a triacylglycerol <=> H(+) + 1,2-diacyl-sn-glycerol + fatty acid anion in the intracellular. triacylglycerol acylhydrolase (EC 3.1.1.3, 3.1.1.34, 3.1.1.79), encoded by mhp248 or MetaCyc_GH8B_130_MONOMER or MetaCyc_GH8B_254_MONOMER.
- H2O + 1,2-diacyl-sn-glycerol <=> H(+) + a monoacylglycerol + fatty acid anion in the intracellular. 1,2-diacyl-sn-glycerol acylhydrolase (EC 3.1.1.-, 3.1.1.3, 3.1.1.79), encoded by mhp248.
- H2O + a monoacylglycerol <=> H(+) + fatty acid anion + alditol in the intracellular. 1-acylglycerol acylhydrolase (EC 3.1.1.23, 3.1.1.79), encoded by MetaCyc_GH8B_254_MONOMER.
- H(+) + sn-glycerol 3-phosphate(2-) + ADP <=> ATP + alditol in the intracellular. ATP:glycerol 3-phosphotransferase (EC 2.7.1.30), encoded by mhp370 or MetaCyc_GH8B_391_MONOMER.
- H2O + sn-glycerol 3-phosphate(2-) <=> alditol + phosphate in the intracellular. sn-glycerol-3-phosphate phosphohydrolase (EC 3.1.3.21), encoded by mhp370.
- CoA + a triacylglycerol <=> acyl-CoA + 1,2-diacyl-sn-glycerol in the intracellular. acyl-CoA:1,2-diacyl-sn-glycerol O-acyltransferase (EC 2.3.1.20), encoded by mhp248.
- a 1,2-diacylglycerol-3-phosphate + CoA <=> 1-acyl-sn-glycerol 3-phosphate + acyl-CoA in the intracellular. acyl-CoA:1-acyl-sn-glycerol-3-phosphate 2-O-acyltransferase (EC 2.3.1.51), encoded by mhp652 or MetaCyc_GH8B_677_MONOMER.
- CoA + 1-acyl-sn-glycerol 3-phosphate <=> acyl-CoA + sn-glycerol 3-phosphate(2-) in the intracellular. acyl-CoA:sn-glycerol-3-phosphate 1-O-acyltransferase (EC 2.3.1.15), no gene assigned.

Genes: mhp248, MetaCyc_GH8B_130_MONOMER, MetaCyc_GH8B_254_MONOMER, mhp652, MetaCyc_GH8B_677_MONOMER, mhp370, MetaCyc_GH8B_391_MONOMER

Subsystem: Glycerolipid metabolism